AGORA2 Moraxella catarrhalis BC7: Tyrosine metabolism
Organism: Moraxella catarrhalis BC7
6 reactions and 8 genes.
Reactions are grouped by the subsystem they have in other AGORA2 strains.

- L-Arogenate + NAD+ <-> CO2 + NADH + L-tyrosine in the cytoplasm. Arogenate dehydrogenase (NAD+) (EC 1.3.1.43), encoded by 857575.3.1100_23.peg.
- 2-Oxoglutarate + L-tyrosine <-> 3-(4-hydroxyphenyl)pyruvate + L-glutamate in the cytoplasm. Tyrosine Transaminase (EC 2.6.1.1, 2.6.1.5, 2.6.1.57, 2.6.1.9), encoded by 857575.3.1304_20.peg.
- Maleylpyruvate <-> 3-Fumarylpyruvate in the cytoplasm. 3-Maleylpyruvate cis-trans-isomerase, encoded by DQN50_RS02360 [WP_003659168.1] or WP_003656692.1 or DQN50_RS07770 [WP_003665494.1] or DQN50_RS00040 [WP_003662217.1].
- NAD+ + Prephenate -> 3-(4-hydroxyphenyl)pyruvate + CO2 + NADH in the cytoplasm. prephenate dehydrogenase (EC 1.3.1.12), encoded by 857575.3.1100_23.peg.
- NADP+ + Prephenate -> 3-(4-hydroxyphenyl)pyruvate + CO2 + NADPH in the cytoplasm. PrephenateNADP+ oxidoreductase(decarboxylating) (EC 1.3.1.13), encoded by E9S_RS04840.
- ATP + H+ + Protein tyrosine <-> Protein Tyrosine Phosphate + ADP in the cytoplasm. ATP:[protein]-L-tyrosine O-phosphotransferase (receptor-type), encoded by WP_003657694.1.